One subsystem of output_orthofinder_from_IAI1 (PaulineGHG/aucomana), a genome-scale metabolic model of an organism or community that the file does not name: 3 reactions and 7 genes.

reaction | equation | compartment | EC | gene rule | PMID
3-keto-L-gulonate 6-phosphate decarboxylase | H+ + 3-dehydro-L-gulonate 6-phosphate => L-xylulose 5-phosphate + CO2 | cytosol | - | (LF82_2375) or (LF82_2128) | -
L-xylulose 5-phosphate 3-epimerase | L-xylulose 5-phosphate => L-ribulose 5-phosphate | cytosol | - | (LF82_2376) or (LF82_2129) | -
L-ribulose-5-phosphate 4-epimerase | L-ribulose 5-phosphate <=> D-xylulose 5-phosphate | cytosol | - | (LF82_2377) or (LF82_0108) or (LF82_2127) | -

Subsystem: L-ascorbate degradation II (bacterial, aerobic)